Organism: Bos taurus
Category: Metabolic
Propagated by homology from PW025982

Summary
A triglyceride (TG, triacylglycerol, TAG, or triacylglyceride) is an ester derived from glycerol and three fatty acids. Triglycerides are the main constituents of body fat in humans and other animals, as well as vegetable fat. They are also present in the blood to enable the bidirectional transference of adipose fat and blood glucose from the liver, and are a major component of human skin oils. (Wikipedia) De novo biosynthesis of triglycerides is also known as the phosphatidic acid pathway, and it is mainly associated with the liver and adipose tissue. All membrane-localized enzymes are coloured dark green in the image. First, dihydroxyacetone phosphate (or glycerone phosphate) from glycolysis is used by the cytosolic enzyme glycerol-3-phosphate dehydrogenase [NAD(+)] to synthesize sn-glycerol 3-phosphate. Second, the mitochondrial outer membrane enzyme glycerol-3-phosphate acyltransferase esterifies an acyl-group to the sn-1 position of sn-glycerol 3-phosphate to form 1-acyl-sn-glycerol 3-phosphate (lysophosphatidic acid or LPA). The next three steps are localized to the endoplasmic reticulum membrane. The enzyme 1-acyl-sn-glycerol-3-phosphate acyltransferase converts LPA into phosphatidic acid (1,2-diacyl-sn-glycerol 3-phosphate) by esterifying an acyl-group to the sn-2 position of the glycerol backbone. Next, magnesium-dependent phosphatidate phosphatase catalyzes the conversion of phosphatidic acid into diacylglycerol. Last, the enzyme diacylglycerol O-acyltransferase synthesizes triacylglycerol from diacylglycerol and a fatty acyl-CoA.

Reactions among these elements
1. Dihydroxyacetone phosphate + NADH => Glycerol 3-phosphate + NAD; catalysed by Glycerol-3-phosphate dehydrogenase [NAD(+)], cytoplasmic (GPD1)
2. Docosadienoyl-CoA + Glycerol 3-phosphate => Coenzyme A + LysoPA(22:2(13Z,16Z)/0:0); catalysed by Glycerol-3-phosphate acyltransferase (GNPAT)
3. LysoPA(22:2(13Z,16Z)/0:0) + Nervonoyl-CoA => Coenzyme A + PA(22:2(13Z,16Z)/24:1(15Z)); catalysed by 1-Acyl-sn-glycerol-3-phosphate acyltransferase (AGPAT1)
4. PA(22:2(13Z,16Z)/24:1(15Z)) + Water => DG(22:2(13Z,16Z)/24:1(15Z)/0:0) + Phosphate; catalysed by Phosphatidate phosphatase
5. DG(22:2(13Z,16Z)/24:1(15Z)/0:0) + Eicosatetraenoyl-CoA => TG(22:2(13Z,16Z)/24:1(15Z)/20:4(8Z,11Z,14Z,17Z)) + Coenzyme A; catalysed by Diacylglycerol O-acyltransferase

Proteins
Glycerol-3-phosphate dehydrogenase [NAD(+)], cytoplasmic (GPD1, Q5EA88)

Metabolites
Coenzyme A; DG(22:2(13Z,16Z)/24:1(15Z)/0:0); Dihydroxyacetone phosphate; Docosadienoyl-CoA; Eicosatetraenoyl-CoA; Glycerol 3-phosphate; Hydrogen Ion; LysoPA(22:2(13Z,16Z)/0:0); NAD; NADH; Nervonoyl-CoA; PA(22:2(13Z,16Z)/24:1(15Z)); Phosphate; TG(22:2(13Z,16Z)/24:1(15Z)/20:4(8Z,11Z,14Z,17Z)); Water

Pathway: De Novo Triacylglycerol Biosynthesis TG(22:2(13Z,16Z)/24:1(15Z)/20:4(8Z,11Z,14Z,17Z)) (PW159030)